Cardiolipin Biosynthesis CL(18:0/20:4(5Z,8Z,11Z,14Z)/20:4(5Z,8Z,11Z,14Z)/22:5(7Z,10Z,13Z,16Z,19Z)) (SMP0078468, PW079484)

Organism: Bos taurus
Category: Metabolite Pathway / Metabolic
Propagated by homology from SMP0028270

Reactions
1. NADH + Dihydroxyacetone phosphate + Hydrogen Ion => NAD + Glycerol 3-phosphate; catalysed by Glycerol-3-phosphate dehydrogenase [NAD(+)], cytoplasmic (GPD1)
2. Stearoyl-CoA + Glycerol 3-phosphate => Coenzyme A + LPA(18:0/0:0); catalysed by Dihydroxyacetone phosphate acyltransferase (GNPAT)
3. LPA(18:0/0:0) + Arachidonyl-CoA => Coenzyme A + PA(18:0/20:4(5Z,8Z,11Z,14Z)); catalysed by 1-acyl-sn-glycerol-3-phosphate acyltransferase delta (AGPAT4)
4. Transport: PA(18:0/20:4(5Z,8Z,11Z,14Z)) [Mitochondrial Outer Membrane] => PA(18:0/20:4(5Z,8Z,11Z,14Z)) [Mitochondrial Inner Membrane]
5. Cytidine triphosphate + PA(18:0/20:4(5Z,8Z,11Z,14Z)) => CDP-DG(18:0/20:4(5Z,8Z,11Z,14Z)) + Pyrophosphate; catalysed by Phosphatidate cytidylyltransferase 2 (CDS2); EC 2.7.7.41
6. CDP-DG(18:0/20:4(5Z,8Z,11Z,14Z)) + Glycerol 3-phosphate => PGP(18:0/20:4(5Z,8Z,11Z,14Z)) + Cytidine monophosphate; catalysed by CDP-diacylglycerol--glycerol-3-phosphate 3-phosphatidyltransferase, mitochondrial (PGS1); EC 2.7.8.5
7. PGP(18:0/20:4(5Z,8Z,11Z,14Z)) + Water => PG(18:0/20:4(5Z,8Z,11Z,14Z)) + Phosphate; catalysed by Protein tyrosine phosphatase, mitochondrial 1 (PTPMT1)
8. CDP-DG(20:4(5Z,8Z,11Z,14Z)/22:5(7Z,10Z,13Z,16Z,19Z)) + PG(18:0/20:4(5Z,8Z,11Z,14Z)) => Cytidine monophosphate + CL(18:0/20:4(5Z,8Z,11Z,14Z)/20:4(5Z,8Z,11Z,14Z)/22:5(7Z,10Z,13Z,16Z,19Z)); catalysed by CRLS1 protein (CRLS1)

Linked pathways
Glycolysis via Dihydroxyacetone phosphate

Proteins
Glycerol-3-phosphate dehydrogenase [NAD(+)], cytoplasmic (GPD1, Q5EA88); Phosphatidate cytidylyltransferase 2 (CDS2, A0JNC1); Dihydroxyacetone phosphate acyltransferase (GNPAT, A4IF87); CDP-diacylglycerol--glycerol-3-phosphate 3-phosphatidyltransferase, mitochondrial (PGS1, Q2KJ28); CRLS1 protein (CRLS1, A5PJS7); Protein tyrosine phosphatase, mitochondrial 1 (PTPMT1, Q2NKZ7); 1-acyl-sn-glycerol-3-phosphate acyltransferase delta (AGPAT4, Q5E9R2)

Metabolites
Arachidonyl-CoA; CDP-DG(18:0/20:4(5Z,8Z,11Z,14Z)); CDP-DG(20:4(5Z,8Z,11Z,14Z)/22:5(7Z,10Z,13Z,16Z,19Z)); CL(18:0/20:4(5Z,8Z,11Z,14Z)/20:4(5Z,8Z,11Z,14Z)/22:5(7Z,10Z,13Z,16Z,19Z)); Coenzyme A; Cytidine monophosphate; Cytidine triphosphate; Dihydroxyacetone phosphate; Glycerol 3-phosphate; Hydrogen Ion; LPA(18:0/0:0); NAD; NADH; PA(18:0/20:4(5Z,8Z,11Z,14Z)); PG(18:0/20:4(5Z,8Z,11Z,14Z)); PGP(18:0/20:4(5Z,8Z,11Z,14Z)); Phosphate; Pyrophosphate; Stearoyl-CoA; Water

Summary
Cardiolipin (CL) is an important component of the inner mitochondrial membrane where it constitutes about 20% of the total lipid composition. It is essential for the optimal function of numerous enzymes that are involved in mitochondrial energy metabolism. (Wikipedia) Cardiolipin biosynthesis occurs mainly in the mitochondria, but there also exists an alternative synthesis route for CDP-diacylglycerol that takes place in the endoplasmic reticulum. This second route may supplement this pathway. All membrane-localized enzymes are coloured dark green in the image. First, dihydroxyacetone phosphate (or glycerone phosphate) from glycolysis is used by the cytosolic enzyme glycerol-3-phosphate dehydrogenase [NAD(+)] to synthesize sn-glycerol 3-phosphate. Second, the mitochondrial outer membrane enzyme glycerol-3-phosphate acyltransferase esterifies an acyl-group to the sn-1 position of sn-glycerol 3-phosphate to form 1-acyl-sn-glycerol 3-phosphate (lysophosphatidic acid or LPA). Third, the enzyme 1-acyl-sn-glycerol-3-phosphate acyltransferase converts LPA into phosphatidic acid (PA or 1,2-diacyl-sn-glycerol 3-phosphate) by esterifying an acyl-group to the sn-2 position of the glycerol backbone. PA is then transferred to the inner mitochondrial membrane to continue cardiolipin synthesis. Fourth, magnesium-dependent phosphatidate cytidylyltransferase catalyzes the conversion of PA into CDP-diacylglycerol. Fifth, CDP-diacylglycerol--glycerol-3-phosphate 3-phosphatidyltransferase synthesizes phosphatidylglycerophosphate (PGP). Sixth, phosphatidylglycerophosphatase and protein-tyrosine phosphatase dephosphorylates PGP to form phosphatidylglycerol (PG). Last, cardiolipin synthase catalyzes the synthesis of cardiolipin by transferring a phosphatidyl group from a second CDP-diacylglycerol to PG. It requires a divalent metal cation cofactor.

References
PMID 22409430, PMID 16305752, PMID 19393038